762211.0 (lanl/friendlyNets): Vitamin B6 metabolism
Organism: Bifidobacterium stellenboschense
7 reactions and 7 genes.
The model file names no subsystems; reactions are grouped by the subsystem or pathway that their identifiers have in BiGG, VMH, KEGG or MetaCyc, so a group may be only a fragment of its pathway.

reaction | equation | compartment | EC | gene rule | PMID
O-Phospho-4-hydroxy-L-threonine phospho-lyase (adding water) | 4-(Phosphonooxy)-threonine + H2O → 4-Hydroxy-L-threonine + Phosphate | cytosol | 4.2.3.1 | KFJ00955.1 | -
ATP:pyridoxine 5'-phosphotransferase | Pyridoxol + ATP → Pyridoxine phosphate + ADP + H+ | cytosol | 2.7.1.-, 2.7.1.35 | KFI94574.1 | -
ATP:pyridoxal 5'-phosphotransferase | PM + ATP → Pyridoxamine phosphate + ADP + H+ | cytosol | 2.7.1.35 | KFI94574.1 | -
Pyridoxal 5-phosphate synthase | L-Glutamine + Glyceraldehyde3-phosphate + D-Ribulose5-phosphate → 3 H2O + Phosphate + Pyridoxal phosphate + L-Glutamate + H+ | cytosol | - | KFI99120.1 or KFI99119.1 | -
pyridoxal-5'-phosphate phosphohydrolase | Pyridoxal phosphate + H2O → Pyridoxal + Phosphate | cytosol | 3.1.3.74 | KFJ00920.1 or KFJ00972.1 | -
ATP:pyridoxal 5'-phosphotransferase | ATP + Pyridoxal → ADP + Pyridoxal phosphate + H+ | cytosol | 2.7.1.35 | KFI94574.1 | -
O-Phospho-4-hydroxy-L-threonine:2-oxoglutarate aminotransferase | 2-Oxoglutarate + 4-(Phosphonooxy)-threonine ⇌ 2-Oxo-3-hydroxy-4-phosphobutanoate + L-Glutamate | cytosol | 2.6.1.52 | KFJ01324.1 | -